volatile cinnamoic ester biosynthesis in an organism or community that the file does not name
Subsystem of soybeangeorge (diCenzo-Lab/011_2023_Soybean_FBA), a genome-scale metabolic model of an organism or community that the file does not name. It holds 4 reactions and 1 gene.
The model file names no subsystems; reactions are grouped by the subsystem or pathway that their identifiers have in BiGG, VMH, KEGG or MetaCyc, so a group may be only a fragment of its pathway.

1. S-adenosyl-L-methionine:isoeugenol O-methyltransferase (R_2.1.1.146-RXN_c)
   S-adenosyl-L-methionine + isoeugenol -> H+ + S-adenosyl-L-homocysteine + isomethyleugenol  (cytosol)
   Genes: GN7V-46598

2. RXN-6721 (R_RXN-6721_c)
   S-adenosyl-L-methionine + trans-cinnamate -> S-adenosyl-L-homocysteine + methylcinnamate  (cytosol)

3. RXN-6741 (R_RXN-6741_c)
   S-adenosyl-L-methionine + eugenol -> H+ + S-adenosyl-L-homocysteine + methyleugenol  (cytosol)
   Genes: GN7V-46598

4. RXN-6742 (R_RXN-6742_c)
   S-adenosyl-L-methionine + chavicol -> H+ + S-adenosyl-L-homocysteine + methylchavicol  (cytosol)